Exchange and demand reactions in Bacillus licheniformis DSM 13 ATCC 14580 ATCC 14580 DSM 13
Subsystem of EMBL GEMs Bacillus licheniformis DSM 13 ATCC 14580 ATCC 14580 DSM 13, a genome-scale metabolic model of Bacillus licheniformis DSM 13 ATCC 14580 ATCC 14580 DSM 13. It holds 202 reactions.

Boundary reactions, extracellular space, both ways: D-Glucose; H2O; H+; 2 Hydroxymethyl phenol; 2-Phosphoglycolate; 3,4-Dihydroxybenzoate; L-Leucine; 3'-AMP; 3'-cmp; 3'-GMP; 3-Methylbutanoic acid; L-alanine-D-glutamate-meso-2,6-diaminoheptanedioate; 3'-UMP; 4-Hydroxybenzaldehyde; L-Alanine; Chloride; L-alanine-D-glutamate-meso-2,6-diaminoheptanedioate-D-alanine; Dextrin; L-Arabinose; L Arabinitol; 4-Aminobutanoate; Acetaldehyde; N-Acetyl-D-glucosamine; Acetate; Choline; Phosphate; Riboflavin; R Acetoin; Ammonium; 2-Oxoglutarate; L-Malate; D-Alanyl-D-alanine; D-Alanine; L-Glutamine; Glycine; L-Serine; L-Arginine; Cys-Gly; Maltose; Maltotriose; N-Acetyl-D-glucosamine(anhydrous)N-Acetylmuramic acid; D Arabinose; Fe3+; Arbutin; L-Lysine; Ornithine; L-Phenylalanine; Potassium; L-Proline; Beta-Alanine; Cellobiose; Methanol; Alpha Methyl D glucoside; Beta Methylglucoside; Butanesulfonate; Butyrate (n-C4:0); Benzoate; Calcium; 1,5-Diaminopentane; Choline sulfate; Citrate; Magnesium; Mn2+; Co2+; Zinc; Succinate; Formate; Oxalate; CO2; L-Carnitine; Cytosine; Cu2+; Cu+; O2; L-Cystathionine; L-Glutamate; Cytidine; Diacetyl; Decanoate (n-C10:0); Deoxycytidine; Dodecanoate (n-C12:0); 2-Dehydro-3-deoxy-D-gluconate; Deoxyribose; D-Serine; D-Galacturonate; Hexadecanoate (n-C16:0); Hexadecenoate (n-C16:1); Octadecanoate (n-C18:0); Octadecenoate (n-C18:1); Tetradecanoate (n-C14:0); Ethanolamine; Ethanesulfonate; Ethanol; H2; Fe2+; D-Fructose; Fumarate; D-Galactose; D-Galactonate; D Galactarate; D-Galactarate; Galactomannan(n=4 repeat units mannose, alpha-1,4 man); Galactomannan (n=600 repeat units mannose, alpha-1,4 man); Galactomannan(n=6 repeat units mannose, alpha-1,4 man); Galactitol; D-Glucosamine; Reduced glutathione; D-Gluconate; D Gluconate; D-Glucarate; D-Glucuronate; Glycerol 3-phosphate; Glycine betaine; Glycolate; Glycerol; Oxidized glutathione; Hydrogen peroxide; Guanine; Hydrogen sulfide; Protoheme; Hexanesulfonate; L-Histidine; 4-Hydroxyphenylacetate; 3-(3-hydroxy-phenyl)propionate; Hydroquinone; Hypoxanthine; Taurine; Isocitrate; L-Isoleucine; Myo-Inositol; Isethionate; Alpha L Arabinan; Lactose; L-alanine-L-glutamate; L-Cysteate; L-Lactate; D-Malate; Maltoheptaose; D-Mannose; Two linked disacharide pentapeptide murein units (uncrosslinked, middle of chain); Two disacharide linked murein units, pentapeptide crosslinked tetrapeptide (A2pm->D-ala) (middle of chain); Two disacharide linked murein units, pentapeptide corsslinked tripeptide (A2pm->A2pm) (middle of chain); Three linked disacharide pentapeptide murein units (uncrosslinked, middle of chain); Three disacharide linked murein units (pentapeptide crosslinked tetrapeptide (A2pm->D-ala) tetrapeptide corsslinked tetrapeptide (A2pm->D-ala)) (middle of chain); Two disacharide linked murein units, tetrapeptide corsslinked tetrapeptide (A2pm->D-ala) (middle of chain); Three disacharide linked murein units (tetrapeptide crosslinked tetrapeptide (A2pm->D-ala) & tetrapeptide corsslinked tetrapeptide (A2pm->D-ala)) (middle of chain); Two linked disacharide pentapeptide and tetrapeptide murein units (uncrosslinked, middle of chain); Two linked disacharide tetrapeptide murein units (uncrosslinked, middle of chain); Two linked disacharide tetrapeptide and tripeptide murein units (uncrosslinked, middle of chain); Two linked disacharide pentapeptide and tripeptide murein units (uncrosslinked, middle of chain).
Boundary reactions, extracellular space, both ways: Melibiose; L-Methionine; L Methionine S oxide; L methionine R oxide; D-Mannitol; Molybdate; Undecaprenyl-diphospho-N-acetylmuramoyl-(N-acetylglucosamine)-L-ala-D-glu-meso-2,6-diaminopimeloyl-D-ala-D-ala; Undecaprenyl diphosphate; Methanesulfonate; Nitrous oxide; Nitrite; UMP; Nitrate; Nitric oxide; Uridine; Octanoate (n-C8:0); L Ornithine; (R)-Pantothenate; Propionate (n-C3:0); L-Prolinylglycine; Putrescine; Pullulan (n=1200 repeat units, alpha-1,4 and alph-1,6 bounds); Pyruvate; Sulfate; Urate; L-Tryptophan; L-Tyrosine; L-Valine; Raffinose; Spermidine; D-Ribose; L-Rhamnose; Salmochelin-S4; Salicin; D-Sorbitol; Sulfur; Sucrose; Sulfoacetate; L-tartrate; Thiamin; Thymidine; Toluene; Trehalose; Tetradecenoate (n-C14:1); Uracil; Xanthine; D-Xylose; L-Xylulose.
Boundary reactions, cytosol, leaves the system: 4-Hydroxy-benzyl alcohol; Bis-molybdopterin guanine dinucleotide; (2R,4S)-2-methyl-2,3,3,4-tetrahydroxytetrahydrofuran; Siroheme.